# Integrated stress response (ISR) signaling pathway - Chlamydia psittaci 02DC15
KEGG pathway chi04156
Organism: Chlamydia psittaci 02DC15 (Prokaryotes > Bacteria > Chlamydiota > Chlamydia)
Derived from the reference map by orthology, which does not show that the pathway is active here.
Only part of this genome's gene assignments is listed here.
Class: Cellular Processes > Cell growth and death

## Genes
- dnaK (CPS0B_0269): molecular chaperone DnaK [K04043]
- groL (CPS0B_0695): chaperonin GroEL [K04077; EC 5.6.1.7]
- CPS0B_1048: chaperonin GroEL [K04077; EC 5.6.1.7]
- CPS0B_0657: tRNA-Met [K14230]
- CPS0B_0658: tRNA-Met [K14230]
- CPS0B_0756: tRNA-Met [K14230]
